Lactobacillus casei (jmcamza/biotech-strains-gems): Threonine and Lysine Metabolism
Organism: Lacticaseibacillus casei
13 reactions and 15 genes.
The model file names no subsystems; reactions are grouped by the subsystem or pathway that their identifiers have in BiGG, VMH, KEGG or MetaCyc, so a group may be only a fragment of its pathway.

reaction | equation | compartment | EC | gene rule | PMID
Aspartate kinase | L-Aspartate + ATP <=> 4-Phospho-L-aspartate + ADP | cytosol | 2.7.2.4 | WP_049169149.1 or WP_087911291.1 | -
Aspartate-semialdehyde dehydrogenase | L-Aspartate 4-semialdehyde + NADP+ + Phosphate <=> 4-Phospho-L-aspartate + H+ + NADPH | cytosol | 1.2.1.11 | WP_087911293.1 | -
L-allo-threonine dehydrogenase | L-Allo-threonine + NADP+ <=> L-2-Amino-3-oxobutanoate + H+ + NADPH | cytosol | 1.1.1.381 | WP_047105472.1 | -
Homoserine dehydrogenase (NADPH) | L-Homoserine + NADP+ <=> L-Aspartate 4-semialdehyde + H+ + NADPH | cytosol | 1.1.1.3 | WP_087912576.1 | -
Dihydrodipicolinate synthase | L-Aspartate 4-semialdehyde + Pyruvate => 2,3-Dihydrodipicolinate + H+ + 2 H2O | cytosol | - | WP_087911287.1 | -
Dihydrodipicolinate reductase (NADPH) | 2,3-Dihydrodipicolinate + H+ + NADPH => NADP+ + 2,3,4,5-Tetrahydrodipicolinate | cytosol | 1.3.1.26 | WP_087911286.1 | -
Tetrahydrodipicolinate succinylase | H2O + Succinyl-CoA + 2,3,4,5-Tetrahydrodipicolinate => CoA + N-Succinyl-2-L-amino-6-oxoheptanedioate | cytosol | 2.3.1.117 | - | -
Succinyldiaminopimelate transaminase | 2-Oxoglutarate + N-Succinyl-LL-2,6-diaminoheptanedioate <=> L-Glutamate + N-Succinyl-2-L-amino-6-oxoheptanedioate | cytosol | 2.6.1.17 | - | -
Homoserine kinase | ATP + L-Homoserine => ADP + H+ + O-Phospho-L-homoserine | cytosol | 2.7.1.39 | WP_087912574.1 | -
Threonine synthase | H2O + O-Phospho-L-homoserine => Phosphate + L-Threonine | cytosol | 4.2.3.1 | WP_087912575.1 | -
Succinyl-diaminopimelate desuccinylase | H2O + N-Succinyl-LL-2,6-diaminoheptanedioate => LL-2,6-Diaminoheptanedioate + Succinate | cytosol | 3.5.1.18 | WP_087911739.1 or WP_087912001.1 or WP_087912859.1 or WP_087913064.1 | -
Diaminopimelate epimerase | LL-2,6-Diaminoheptanedioate <=> Meso-2,6-Diaminoheptanedioate | cytosol | 5.1.1.7 | WP_087911292.1 | -
Diaminopimelate decarboxylase | Meso-2,6-Diaminoheptanedioate + H+ => CO2 + L-Lysine | cytosol | 4.1.1.20 | WP_087911290.1 | -

Genes: WP_087911293.1, WP_049169149.1, WP_087911291.1, WP_047105472.1, WP_087911290.1, WP_087911292.1, WP_087911286.1, WP_087911287.1, WP_087912576.1, WP_087912574.1, WP_087911739.1, WP_087912001.1, WP_087912859.1, WP_087913064.1, WP_087912575.1